Pathway: Glyoxylate and dicarboxylate metabolism - Enterobacter sp. JJBC
KEGG pathway entj00630
Organism: Enterobacter sp. JJBC (Prokaryotes > Bacteria > Enterobacteria > Enterobacter)
Genes are placed on KEGG's reference pathway by orthology. The organism may not use every step.
Only part of this genome's gene assignments is listed here.
Class: Metabolism > Carbohydrate metabolism

## Glyoxylate cycle (module M00012, complete in this genome)
1. Acetyl-CoA + Oxaloacetate <=> Citrate. Reaction R00351.
2. Citrate <=> cis-Aconitate. Citrate <=> cis-Aconitate + H2O (R01325, EC 4.2.1.3). Catalysed by aconitate hydratase 2 / 2-methylisocitrate dehydratase: acnB (RY075_04410).
3. cis-Aconitate <=> Isocitrate. Isocitrate <=> cis-Aconitate + H2O (R01900, EC 4.2.1.3). Catalysed by aconitate hydratase 2 / 2-methylisocitrate dehydratase: acnB.
4. Isocitrate => Glyoxylate. Isocitrate <=> Succinate + Glyoxylate (R00479, EC 4.1.3.1). Catalysed by isocitrate/methylisocitrate lyase: aceA (RY075_01445).
5. Acetyl-CoA + Glyoxylate => (S)-Malate. Reaction R00472 or R00473 then R10612.
6. (S)-Malate <=> Oxaloacetate. (S)-Malate + NAD+ <=> Oxaloacetate + NADH + H+ (R00342, EC 1.1.1.37). Catalysed by malate dehydrogenase: mdh (RY075_20775).

## Further reactions
2-Phosphoglycolate => Glycolate. 2-Phosphoglycolate + H2O <=> Glycolate + Orthophosphate (R01334, EC 3.1.3.18). Catalysed by phosphoglycolate phosphatase: gph (RY075_21410).
Glyoxylate + L-Glutamate => 2-Oxoglutarate + Glycine. Glycine + 2-Oxoglutarate <=> Glyoxylate + L-Glutamate (R00372, EC 2.6.1.-). Catalysed by 2-aminoadipate transaminase: RY075_17615.
Glyoxylate => Glycine. L-Alanine + Glyoxylate <=> Pyruvate + Glycine (R00369, EC 2.6.1.-). Catalysed by 2-aminoadipate transaminase: RY075_17615.
Glycine => L-Serine. 5,10-Methylenetetrahydrofolate + Glycine + H2O <=> Tetrahydrofolate + L-Serine (R00945, EC 2.1.2.1). Catalysed by glycine hydroxymethyltransferase: glyA (RY075_16880).
Hydroxypyruvate => D-Glycerate. D-Glycerate + NAD+ <=> Hydroxypyruvate + NADH + H+ (R01388, EC 1.1.1.81). Catalysed by glyoxylate/hydroxypyruvate/2-ketogluconate reductase: ghrB (RY075_01170); glyoxylate/hydroxypyruvate reductase: ghrA (RY075_08390).
Hydroxypyruvate => D-Glycerate. D-Glycerate + NADP+ <=> Hydroxypyruvate + NADPH + H+ (R01392, EC 1.1.1.79, 1.1.1.81). Catalysed by glyoxylate/hydroxypyruvate/2-ketogluconate reductase: ghrB; glyoxylate/hydroxypyruvate reductase: ghrA.
Glycine => Ammonia. Glycine + Tetrahydrofolate + NAD+ <=> 5,10-Methylenetetrahydrofolate + Ammonia + CO2 + NADH + H+ (R01221, EC 1.4.1.27). Catalysed by dihydrolipoyl dehydrogenase: lpdA (RY075_04395); glycine cleavage system T protein (aminomethyltransferase): gcvT (RY075_18965); glycine cleavage system H protein: gcvH (RY075_18960).
Formate <=> CO2. Formate + NAD+ <=> H+ + CO2 + NADH (R00519, EC 1.17.1.9). Catalysed by formate dehydrogenase subunit gamma: fdoI (RY075_22865).
Glycolaldehyde <=> Glycolate. Glycolaldehyde + NAD+ + H2O <=> Glycolate + NADH + H+ (R01333, EC 1.2.1.21). Catalysed by lactaldehyde dehydrogenase / glycolaldehyde dehydrogenase: aldA (RY075_11265).
Glycolate <=> Glyoxylate. Glycolate + NADP+ <=> Glyoxylate + NADPH + H+ (R00465, EC 1.1.1.79). Catalysed by glyoxylate/hydroxypyruvate/2-ketogluconate reductase: ghrB; glyoxylate/hydroxypyruvate reductase: ghrA.
L-Glutamate => L-Glutamine. ATP + L-Glutamate + Ammonia <=> ADP + Orthophosphate + L-Glutamine (R00253, EC 6.3.1.2). Catalysed by glutamine synthetase: glnA (RY075_22950).
D-Glycerate <=> 2-Hydroxy-3-oxopropanoate. D-Glycerate + NAD+ <=> 2-Hydroxy-3-oxopropanoate + NADH + H+ (R01745, EC 1.1.1.60). Catalysed by 2-hydroxy-3-oxopropionate reductase: garR (RY075_20265).
D-Glycerate <=> 2-Hydroxy-3-oxopropanoate. D-Glycerate + NADP+ <=> 2-Hydroxy-3-oxopropanoate + NADPH + H+ (R01747, EC 1.1.1.60). Catalysed by 2-hydroxy-3-oxopropionate reductase: garR.
Acetate => Acetyl-CoA. ATP + Acetate + CoA <=> AMP + Diphosphate + Acetyl-CoA (R00235, EC 6.2.1.1). Catalysed by acetyl-CoA synthetase: acs (RY075_01730).
4-Hydroxy-2-oxoglutarate <=> Pyruvate + Glyoxylate (R00470, EC 4.1.3.42). Catalysed by 2-dehydro-3-deoxyphosphogluconate aldolase / (4S)-4-hydroxy-2-oxoglutarate aldolase: kdgA (RY075_14040).
N-Formylderivatives => Formate. 10-Formyltetrahydrofolate + H2O <=> Formate + Tetrahydrofolate (R00944, EC 3.5.1.10). Catalysed by formyltetrahydrofolate deformylase: purU (RY075_13300).

## Modules complete in this genome
Glyoxylate cycle (M00012)
